Selenium Metabolism (SMP0462254)

Organism: Mesorhizobium loti MAFF303099
Category: Metabolite Pathway / Metabolic
Propagated by homology from SMP0001908

Description
The selenium metabolism begins with the introduction of selenate and selenite to the cytosol through a sulphate permease system. Once in the cell, selenate can be reduced to selenite through nitrate reductases A and Z. Selenite then interacts with glutathione and 2 hydrogen ions resulting in the release of 2 water molecules, a hydroxide molecule, a glutathione disulfide and a selenodiglutathione. The latter compound then reacts with NADPH+H resulting in the release of a NADP, a glutathione and a glutathioselenol. Glutathiolselenol can then be oxidize resulting in a a glutathiolselenol ion which can then interact with a water molecule resulting in a release of glutathion and selenium Glutathiolselenol can also react with NADPH and hydrogen ion resulting in a release of glutathione, NADP, a hydroxide molecule and a hydrogen selenide. This compound can react in a reversible reaction by being oxidized resulting in a hydrogen selenide ion . This compound can then be phosphorylated by interacting with an ATP and releasing a AMP, a phosphate and a selenophosphate.